Path2Models BMID000000142398: Carbon fixation in photosynthetic organisms
Organism: Chlamydia trachomatis L1/115
17 reactions and 19 genes.
The model assigns no subsystems; reactions are grouped by the KEGG pathway of their KEGG reaction, so a group may be only a fragment of its pathway. Arrows are two-way because the pipeline did not curate directions.

1. ATP:3-phospho-D-glycerate 1-phosphotransferase, EC 2.7.2.3
   3-phosphonato-D-glyceroyl phosphate(4-) + ADP <-> 3-phospho-D-glycerate + ATP  (intracellular)
   Genes: L1115_00733 or MetaCyc_GJU4_733_MONOMER

2. D-glyceraldehyde-3-phosphate:NADP+ oxidoreductase (phosphorylating), EC 1.2.1.13, 1.2.1.59
   H(+) + 3-phosphonato-D-glyceroyl phosphate(4-) + NADPH <-> NADP(+) + D-glyceraldehyde 3-phosphate + phosphate  (intracellular)
   Genes: L1115_00532 or MetaCyc_GJU4_536_MONOMER

3. D-glyceraldehyde-3-phosphate:NAD+ oxidoreductase (phosphorylating), EC 1.2.1.12, 1.2.1.13, 1.2.1.59
   H(+) + NADH(2-) + 3-phosphonato-D-glyceroyl phosphate(4-) <-> D-glyceraldehyde 3-phosphate + NAD(+) + phosphate  (intracellular)
   Genes: L1115_00532

4. D-glyceraldehyde-3-phosphate aldose-ketose-isomerase, EC 5.3.1.1
   glycerone phosphate <-> D-glyceraldehyde 3-phosphate  (intracellular)
   Genes: L1115_00338 or MetaCyc_GJU4_346_MONOMER

5. Sedoheptulose-7-phosphate:D-glyceraldehyde-3-phosphate glycolaldehyde transferase, EC 2.2.1.1
   sedoheptulose 7-phosphate(2-) + D-glyceraldehyde 3-phosphate <-> D-xylulose 5-phosphate(2-) + D-ribose 5-phosphate  (intracellular)
   Genes: L1115_00798 or MetaCyc_GJU4_798_MONOMER

6. D-ribose-5-phosphate aldose-ketose-isomerase, EC 5.3.1.20, 5.3.1.6
   D-ribulose 5-phosphate(2-) <-> D-ribose 5-phosphate  (intracellular)
   Genes: L1115_00216 or MetaCyc_GJU4_224_MONOMER

7. D-Ribulose-5-phosphate 3-epimerase, EC 5.1.3.1
   D-xylulose 5-phosphate(2-) <-> D-ribulose 5-phosphate(2-)  (intracellular)
   Genes: L1115_00123 or MetaCyc_GJU4_125_MONOMER

8. D-Fructose 6-phosphate:D-glyceraldehyde-3-phosphate glycolaldehyde transferase, EC 2.2.1.1
   D-xylulose 5-phosphate(2-) + D-erythrose 4-phosphate(2-) <-> D-glyceraldehyde 3-phosphate + beta-D-fructofuranose 6-phosphate(2-)  (intracellular)
   Genes: L1115_00798 or MetaCyc_GJU4_798_MONOMER

9. D-fructose-1,6-bisphosphate D-glyceraldehyde-3-phosphate-lyase (glycerone-phosphate-forming), EC 4.1.2.13
   D-fructofuranose 1,6-bisphosphate(4-) <-> D-glyceraldehyde 3-phosphate + glycerone phosphate  (intracellular)
   Genes: MetaCyc_GJU4_226_MONOMER

10. D-Fructose-1,6-bisphosphate 1-phosphohydrolase, EC 3.1.3.11
   H2O + D-fructofuranose 1,6-bisphosphate(4-) <-> beta-D-fructofuranose 6-phosphate(2-) + phosphate  (intracellular)
   Genes: L1115_00206

11. (S)-malate:NAD+ oxidoreductase, EC 1.1.1.299, 1.1.1.37, 1.1.1.38
   H(+) + NADH(2-) + oxaloacetate <-> NAD(+) + (S)-malate  (intracellular)
   Genes: L1115_00390

12. (S)-malate:NADP+ oxidoreductase, EC 1.1.1.299, 1.1.1.82
   H(+) + oxaloacetate + NADPH <-> NADP(+) + (S)-malate  (intracellular)
   Genes: L1115_00390 or MetaCyc_GJU4_397_MONOMER

13. (S)-malate:NAD+ oxidoreductase (decarboxylating), EC 1.1.1.38, 1.1.1.39, 1.1.1.40, 4.1.1.3
   NAD(+) + (S)-malate <-> NADH(2-) + CO(2) + pyruvate  (intracellular)
   Genes: MetaCyc_GJU4_397_MONOMER

14. ATP:oxaloacetate carboxy-lyase (transphosphorylating;phosphoenolpyruvate-forming), EC 4.1.1.49
   CO(2) + ADP + phosphoenolpyruvate <-> ATP + oxaloacetate  (intracellular)
   Genes: L1115_00751 or MetaCyc_GJU4_751_MONOMER

15. phosphate:oxaloacetate carboxy-lyase (adding phosphate;phosphoenolpyruvate-forming), EC 4.1.1.31
   H(+) + oxaloacetate + phosphate <-> CO(2) + H2O + phosphoenolpyruvate  (intracellular)
   Genes: L1115_00751

16. (S)-Malate:NADP+ oxidoreductase(oxaloacetate-decarboxylating), EC 1.1.1.38, 1.1.1.39, 1.1.1.40, 4.1.1.3
   CO(2) + pyruvate + NADPH <-> NADP(+) + (S)-malate  (intracellular)
   Genes: MetaCyc_GJU4_397_MONOMER

17. L-Aspartate:2-oxoglutarate aminotransferase, EC 2.6.1.1
   oxaloacetate + L-glutamate <-> 2-oxoglutarate + L-aspartate(1-)  (intracellular)
   Genes: MetaCyc_GJU4_672_MONOMER

Genes: L1115_00532, L1115_00338, MetaCyc_GJU4_346_MONOMER, L1115_00733, MetaCyc_GJU4_733_MONOMER, L1115_00390, L1115_00798, MetaCyc_GJU4_798_MONOMER, L1115_00216, MetaCyc_GJU4_224_MONOMER, L1115_00123, MetaCyc_GJU4_125_MONOMER, MetaCyc_GJU4_536_MONOMER, L1115_00751, MetaCyc_GJU4_751_MONOMER, L1115_00206, MetaCyc_GJU4_397_MONOMER, MetaCyc_GJU4_226_MONOMER, MetaCyc_GJU4_672_MONOMER